blankName (kaist-sbml/BtaSBML2964): Keratan sulfate biosynthesis
Organism: Homo sapiens
59 reactions and 21 genes.

1. MAR07335, EC 2.4.99.6
   CMP-N-acetylneuraminate + l2fn2m2masn => CMP + H+ + keratan sulfate I biosynthesis, precursor 1  (Golgi apparatus)
   Genes: ST3GAL4 or ST3GAL3
   MetaNetX MNXR104124

2. MAR07336
   keratan sulfate I biosynthesis, precursor 1 + UDP-N-acetylglucosamine => H+ + keratan sulfate I biosynthesis, precursor 2 + UDP  (Golgi apparatus)
   Genes: B3GNT7 or B3GNT2 or B4GAT1 or QTGAL or B3GNT4 or B3GNT8 or B3GNT3
   MetaNetX MNXR95518

3. MAR07337
   keratan sulfate I biosynthesis, precursor 2 + UDP-galactose => H+ + keratan sulfate I biosynthesis, precursor 3 + UDP  (Golgi apparatus)
   Genes: B4GALT1 or B4GALT2 or B4GALT5 or B4GALT3
   MetaNetX MNXR99818

4. MAR07338
   keratan sulfate I biosynthesis, precursor 3 + UDP-N-acetylglucosamine => H+ + keratan sulfate I biosynthesis, precursor 4 + UDP  (Golgi apparatus)
   Genes: B3GNT7 or B3GNT2 or B4GAT1 or QTGAL or B3GNT4 or B3GNT8 or B3GNT3
   MetaNetX MNXR95519

5. MAR07339, EC 2.8.2.-
   keratan sulfate I biosynthesis, precursor 4 + PAPS => H+ + keratan sulfate I biosynthesis, precursor 5 + PAP  (Golgi apparatus)
   Genes: CHST4 or CHST2 or CHST6
   MetaNetX MNXR104203

6. MAR07340
   keratan sulfate I biosynthesis, precursor 5 + UDP-galactose => H+ + keratan sulfate I biosynthesis, precursor 6 + UDP  (Golgi apparatus)
   Genes: B4GALT1 or B4GALT2 or B4GALT5 or B4GALT3
   MetaNetX MNXR99819

7. MAR07341
   keratan sulfate I biosynthesis, precursor 6 + UDP-N-acetylglucosamine => H+ + keratan sulfate I biosynthesis, precursor 7 + UDP  (Golgi apparatus)
   Genes: B3GNT7 or B3GNT2 or B4GAT1 or QTGAL or B3GNT4 or B3GNT8 or B3GNT3
   MetaNetX MNXR95520

8. MAR07342, EC 2.8.2.-
   keratan sulfate I biosynthesis, precursor 7 + PAPS => H+ + keratan sulfate I biosynthesis, precursor 8 + PAP  (Golgi apparatus)
   Genes: CHST4 or CHST2 or CHST6
   MetaNetX MNXR104204

9. MAR07343
   keratan sulfate I biosynthesis, precursor 8 + UDP-galactose => H+ + keratan sulfate I biosynthesis, precursor 9 + UDP  (Golgi apparatus)
   Genes: B4GALT1 or B4GALT2 or B4GALT5 or B4GALT3
   MetaNetX MNXR99820

10. MAR07344
   keratan sulfate I biosynthesis, precursor 9 + UDP-N-acetylglucosamine => H+ + keratan sulfate I biosynthesis, precursor 10 + UDP  (Golgi apparatus)
   Genes: B3GNT7 or B3GNT2 or B4GAT1 or QTGAL or B3GNT4 or B3GNT8 or B3GNT3
   MetaNetX MNXR95521

11. MAR07345, EC 2.8.2.-
   keratan sulfate I biosynthesis, precursor 10 + PAPS => H+ + keratan sulfate I biosynthesis, precursor 11 + PAP  (Golgi apparatus)
   Genes: CHST4 or CHST2 or CHST6
   MetaNetX MNXR104205

12. MAR07346
   keratan sulfate I biosynthesis, precursor 11 + UDP-galactose => H+ + keratan sulfate I biosynthesis, precursor 12 + UDP  (Golgi apparatus)
   Genes: B4GALT1 or B4GALT2 or B4GALT5 or B4GALT3
   MetaNetX MNXR99821

13. MAR07347
   keratan sulfate I biosynthesis, precursor 12 + UDP-N-acetylglucosamine => H+ + keratan sulfate I biosynthesis, precursor 13 + UDP  (Golgi apparatus)
   Genes: B3GNT7 or B3GNT2 or B4GAT1 or QTGAL or B3GNT4 or B3GNT8 or B3GNT3
   MetaNetX MNXR95522

14. MAR07348, EC 2.8.2.-
   keratan sulfate I biosynthesis, precursor 13 + PAPS => H+ + keratan sulfate I biosynthesis, precursor 14 + PAP  (Golgi apparatus)
   Genes: CHST4 or CHST2 or CHST6
   MetaNetX MNXR104206

15. MAR07349
   keratan sulfate I biosynthesis, precursor 14 + UDP-galactose => H+ + keratan sulfate I biosynthesis, precursor 15 + UDP  (Golgi apparatus)
   Genes: B4GALT1 or B4GALT2 or B4GALT5 or B4GALT3
   MetaNetX MNXR99802

16. MAR07350
   keratan sulfate I biosynthesis, precursor 15 + UDP-N-acetylglucosamine => H+ + keratan sulfate I biosynthesis, precursor 16 + UDP  (Golgi apparatus)
   Genes: B3GNT7 or B3GNT2 or B4GAT1 or QTGAL or B3GNT4 or B3GNT8 or B3GNT3
   MetaNetX MNXR95523

17. MAR07351, EC 2.8.2.-
   keratan sulfate I biosynthesis, precursor 16 + PAPS => H+ + keratan sulfate I biosynthesis, precursor 17 + PAP  (Golgi apparatus)
   Genes: CHST4 or CHST2 or CHST6
   MetaNetX MNXR104207

18. MAR07352
   keratan sulfate I biosynthesis, precursor 17 + UDP-galactose => H+ + keratan sulfate I biosynthesis, precursor 18 + UDP  (Golgi apparatus)
   Genes: B4GALT1 or B4GALT2 or B4GALT5 or B4GALT3
   MetaNetX MNXR99803

19. MAR07353
   keratan sulfate I biosynthesis, precursor 18 + UDP-N-acetylglucosamine => H+ + keratan sulfate I biosynthesis, precursor 19 + UDP  (Golgi apparatus)
   Genes: B3GNT7 or B3GNT2 or B4GAT1 or QTGAL or B3GNT4 or B3GNT8 or B3GNT3
   MetaNetX MNXR95506

20. MAR07354, EC 2.8.2.-
   keratan sulfate I biosynthesis, precursor 19 + PAPS => H+ + keratan sulfate I biosynthesis, precursor 20 + PAP  (Golgi apparatus)
   Genes: CHST4 or CHST2 or CHST6
   MetaNetX MNXR104208

21. MAR07355
   keratan sulfate I biosynthesis, precursor 20 + UDP-galactose => H+ + keratan sulfate I biosynthesis, precursor 21 + UDP  (Golgi apparatus)
   Genes: B4GALT1 or B4GALT2 or B4GALT5 or B4GALT3
   MetaNetX MNXR99804

22. MAR07356
   keratan sulfate I biosynthesis, precursor 21 + UDP-N-acetylglucosamine => H+ + keratan sulfate I biosynthesis, precursor 22 + UDP  (Golgi apparatus)
   Genes: B3GNT7 or B3GNT2 or B4GAT1 or QTGAL or B3GNT4 or B3GNT8 or B3GNT3
   MetaNetX MNXR95507

23. MAR07357, EC 2.8.2.-
   keratan sulfate I biosynthesis, precursor 22 + PAPS => H+ + keratan sulfate I biosynthesis, precursor 23 + PAP  (Golgi apparatus)
   Genes: CHST4 or CHST2 or CHST6
   MetaNetX MNXR104184

24. MAR07358
   keratan sulfate I biosynthesis, precursor 23 + UDP-galactose => H+ + keratan sulfate I biosynthesis, precursor 24 + UDP  (Golgi apparatus)
   Genes: B4GALT1 or B4GALT2 or B4GALT5 or B4GALT3
   MetaNetX MNXR99805

25. MAR07359
   keratan sulfate I biosynthesis, precursor 24 + UDP-N-acetylglucosamine => H+ + keratan sulfate I biosynthesis, precursor 25 + UDP  (Golgi apparatus)
   Genes: B3GNT7 or B3GNT2 or B4GAT1 or QTGAL or B3GNT4 or B3GNT8 or B3GNT3
   MetaNetX MNXR95508

26. MAR07360, EC 2.8.2.-
   keratan sulfate I biosynthesis, precursor 25 + PAPS => H+ + keratan sulfate I biosynthesis, precursor 26 + PAP  (Golgi apparatus)
   Genes: CHST4 or CHST2 or CHST6
   MetaNetX MNXR104185

27. MAR07361
   keratan sulfate I biosynthesis, precursor 26 + UDP-galactose => H+ + keratan sulfate I biosynthesis, precursor 27 + UDP  (Golgi apparatus)
   Genes: B4GALT1 or B4GALT2 or B4GALT5 or B4GALT3
   MetaNetX MNXR99806

28. MAR07362
   keratan sulfate I biosynthesis, precursor 27 + UDP-N-acetylglucosamine => H+ + keratan sulfate I biosynthesis, precursor 28 + UDP  (Golgi apparatus)
   Genes: B3GNT7 or B3GNT2 or B4GAT1 or QTGAL or B3GNT4 or B3GNT8 or B3GNT3
   MetaNetX MNXR95509

29. MAR07363, EC 2.8.2.-
   keratan sulfate I biosynthesis, precursor 28 + PAPS => H+ + keratan sulfate I biosynthesis, precursor 29 + PAP  (Golgi apparatus)
   Genes: CHST4 or CHST2 or CHST6
   MetaNetX MNXR104186

30. MAR07364
   keratan sulfate I biosynthesis, precursor 29 + UDP-galactose => H+ + keratan sulfate I biosynthesis, precursor 30 + UDP  (Golgi apparatus)
   Genes: B4GALT1 or B4GALT2 or B4GALT5 or B4GALT3
   MetaNetX MNXR99807

31. MAR07365
   keratan sulfate I biosynthesis, precursor 30 + UDP-N-acetylglucosamine => H+ + keratan sulfate I biosynthesis, precursor 31 + UDP  (Golgi apparatus)
   Genes: B3GNT7 or B3GNT2 or B4GAT1 or QTGAL or B3GNT4 or B3GNT8 or B3GNT3
   MetaNetX MNXR95510

32. MAR07366, EC 2.8.2.-
   keratan sulfate I biosynthesis, precursor 31 + PAPS => H+ + keratan sulfate I biosynthesis, precursor 32 + PAP  (Golgi apparatus)
   Genes: CHST4 or CHST2 or CHST6
   MetaNetX MNXR104187

33. MAR07367
   keratan sulfate I biosynthesis, precursor 32 + UDP-galactose => H+ + keratan sulfate I biosynthesis, precursor 33 + UDP  (Golgi apparatus)
   Genes: B4GALT1 or B4GALT2 or B4GALT5 or B4GALT3
   MetaNetX MNXR99808

34. MAR07368
   keratan sulfate I biosynthesis, precursor 33 + UDP-N-acetylglucosamine => H+ + keratan sulfate I biosynthesis, precursor 34 + UDP  (Golgi apparatus)
   Genes: B3GNT7 or B3GNT2 or B4GAT1 or QTGAL or B3GNT4 or B3GNT8 or B3GNT3
   MetaNetX MNXR95511

35. MAR07369, EC 2.8.2.-
   keratan sulfate I biosynthesis, precursor 34 + PAPS => H+ + keratan sulfate I biosynthesis, precursor 35 + PAP  (Golgi apparatus)
   Genes: CHST4 or CHST2 or CHST6
   MetaNetX MNXR104188

36. MAR07370
   keratan sulfate I biosynthesis, precursor 35 + UDP-galactose => H+ + keratan sulfate I biosynthesis, precursor 36 + UDP  (Golgi apparatus)
   Genes: B4GALT1 or B4GALT2 or B4GALT5 or B4GALT3
   MetaNetX MNXR99809

37. MAR07371, EC 2.8.2.17, 2.8.2.21
   keratan sulfate I biosynthesis, precursor 36 + PAPS => H+ + keratan sulfate I + PAP  (Golgi apparatus)
   Genes: CHST3 or CHST7 or CHST1
   MetaNetX MNXR104189

38. MAR07442, EC 2.4.99.4
   CMP-N-acetylneuraminate + core 2 => CMP + H+ + keratan sulfate II biosynthesis, precursor 1  (Golgi apparatus)
   Genes: ST3GAL1 or ST3GAL4 or ST3GAL2
   MetaNetX MNXR104123

39. MAR07443
   keratan sulfate II biosynthesis, precursor 1 + UDP-galactose => H+ + keratan sulfate II biosynthesis, precursor 2 + UDP  (Golgi apparatus)
   Genes: B4GALT1 or B4GALT2 or B4GALT5 or B4GALT3
   MetaNetX MNXR99814

40. MAR07444
   keratan sulfate II biosynthesis, precursor 2 + UDP-N-acetylglucosamine => H+ + keratan sulfate II biosynthesis, precursor 3 + UDP  (Golgi apparatus)
   Genes: B3GNT7 or B3GNT2 or B4GAT1 or QTGAL or B3GNT4 or B3GNT8 or B3GNT3
   MetaNetX MNXR95515

41. MAR07445
   keratan sulfate II biosynthesis, precursor 3 + UDP-galactose => H+ + keratan sulfate II biosynthesis, precursor 4 + UDP  (Golgi apparatus)
   Genes: B4GALT1 or B4GALT2 or B4GALT5 or B4GALT3
   MetaNetX MNXR99815

42. MAR07446
   keratan sulfate II biosynthesis, precursor 4 + UDP-N-acetylglucosamine => H+ + keratan sulfate II biosynthesis, precursor 5 + UDP  (Golgi apparatus)
   Genes: B3GNT7 or B3GNT2 or B4GAT1 or QTGAL or B3GNT4 or B3GNT8 or B3GNT3
   MetaNetX MNXR95516

43. MAR07447, EC 2.8.2.-
   keratan sulfate II biosynthesis, precursor 5 + PAPS => H+ + keratan sulfate II biosynthesis, precursor 6 + PAP  (Golgi apparatus)
   Genes: CHST4 or CHST2 or CHST6
   MetaNetX MNXR104194

44. MAR07448
   keratan sulfate II biosynthesis, precursor 6 + UDP-galactose => H+ + keratan sulfate II biosynthesis, precursor 7 + UDP  (Golgi apparatus)
   Genes: B4GALT1 or B4GALT2 or B4GALT5 or B4GALT3
   MetaNetX MNXR99816

45. MAR07449
   keratan sulfate II biosynthesis, precursor 7 + UDP-N-acetylglucosamine => H+ + keratan sulfate II biosynthesis, precursor 8 + UDP  (Golgi apparatus)
   Genes: B3GNT7 or B3GNT2 or B4GAT1 or QTGAL or B3GNT4 or B3GNT8 or B3GNT3
   MetaNetX MNXR95517

46. MAR07450, EC 2.8.2.-
   keratan sulfate II biosynthesis, precursor 8 + PAPS => H+ + keratan sulfate II biosynthesis, precursor 9 + PAP  (Golgi apparatus)
   Genes: CHST4 or CHST2 or CHST6
   MetaNetX MNXR104201

47. MAR07451
   keratan sulfate II biosynthesis, precursor 9 + UDP-galactose => H+ + keratan sulfate II biosynthesis, precursor 10 + UDP  (Golgi apparatus)
   Genes: B4GALT1 or B4GALT2 or B4GALT5 or B4GALT3
   MetaNetX MNXR99817

48. MAR07452, EC 2.8.2.17, 2.8.2.21
   keratan sulfate II biosynthesis, precursor 10 + PAPS => H+ + keratan sulfate II (core 2-linked) + PAP  (Golgi apparatus)
   Genes: CHST3 or CHST7 or CHST1
   MetaNetX MNXR104202

49. MAR07471
   core 4 + 2 UDP-galactose => 2 H+ + keratan sulfate II (core 4-linked), biosynthesis, precursor 1 + 2 UDP  (Golgi apparatus)
   Genes: B4GALT1 or B4GALT2 or B4GALT5 or B4GALT3
   MetaNetX MNXR99810

50. MAR07472, EC 2.4.99.4
   CMP-N-acetylneuraminate + keratan sulfate II (core 4-linked), biosynthesis, precursor 1 => CMP + H+ + keratan sulfate II (core 4-linked), biosynthesis, precursor 2  (Golgi apparatus)
   Genes: ST3GAL1 or ST3GAL4 or ST3GAL2
   MetaNetX MNXR104125

51. MAR07473
   keratan sulfate II (core 4-linked), biosynthesis, precursor 2 + UDP-N-acetylglucosamine => H+ + keratan sulfate II (core 4-linked), biosynthesis, precursor 3 + UDP  (Golgi apparatus)
   Genes: B3GNT7 or B3GNT2 or B4GAT1 or QTGAL or B3GNT4 or B3GNT8 or B3GNT3
   MetaNetX MNXR95512

52. MAR07474
   keratan sulfate II (core 4-linked), biosynthesis, precursor 3 + UDP-galactose => H+ + keratan sulfate II (core 4-linked), biosynthesis, precursor 4 + UDP  (Golgi apparatus)
   Genes: B4GALT1 or B4GALT2 or B4GALT5 or B4GALT3
   MetaNetX MNXR99811

53. MAR07475
   keratan sulfate II (core 4-linked), biosynthesis, precursor 4 + UDP-N-acetylglucosamine => H+ + keratan sulfate II (core 4-linked), biosynthesis, precursor 5 + UDP  (Golgi apparatus)
   Genes: B3GNT7 or B3GNT2 or B4GAT1 or QTGAL or B3GNT4 or B3GNT8 or B3GNT3
   MetaNetX MNXR95513

54. MAR07476, EC 2.8.2.-
   keratan sulfate II (core 4-linked), biosynthesis, precursor 5 + PAPS => H+ + keratan sulfate II (core 4-linked), biosynthesis, precursor 6 + PAP  (Golgi apparatus)
   Genes: CHST4 or CHST2 or CHST6
   MetaNetX MNXR104190

55. MAR07477
   keratan sulfate II (core 4-linked), biosynthesis, precursor 6 + UDP-galactose => H+ + keratan sulfate II (core 4-linked), biosynthesis, precursor 7 + UDP  (Golgi apparatus)
   Genes: B4GALT1 or B4GALT2 or B4GALT5 or B4GALT3
   MetaNetX MNXR99812

56. MAR07478
   keratan sulfate II (core 4-linked), biosynthesis, precursor 7 + UDP-N-acetylglucosamine => H+ + keratan sulfate II (core 4-linked), biosynthesis, precursor 8 + UDP  (Golgi apparatus)
   Genes: B3GNT7 or B3GNT2 or B4GAT1 or QTGAL or B3GNT4 or B3GNT8 or B3GNT3
   MetaNetX MNXR95514

57. MAR07479, EC 2.8.2.-
   keratan sulfate II (core 4-linked), biosynthesis, precursor 8 + PAPS => H+ + keratan sulfate II (core 4-linked), biosynthesis, precursor 9 + PAP  (Golgi apparatus)
   Genes: CHST4 or CHST2 or CHST6
   MetaNetX MNXR104191

58. MAR07480
   keratan sulfate II (core 4-linked), biosynthesis, precursor 9 + UDP-galactose => H+ + keratan sulfate II (core 4-linked), biosynthesis, precursor 10 + UDP  (Golgi apparatus)
   Genes: B4GALT1 or B4GALT2 or B4GALT5 or B4GALT3
   MetaNetX MNXR99813

59. MAR07481, EC 2.8.2.17, 2.8.2.21
   keratan sulfate II (core 4-linked), biosynthesis, precursor 10 + PAPS => H+ + keratan sulfate II (core 4-linked) + PAP  (Golgi apparatus)
   Genes: CHST3 or CHST7 or CHST1
   MetaNetX MNXR104192

Genes: ST3GAL4, ST3GAL3, B3GNT7, B3GNT2, B4GAT1, QTGAL, B3GNT4, B3GNT8, B3GNT3, B4GALT1, B4GALT2, B4GALT5, B4GALT3, CHST4, CHST2, CHST6, CHST3, CHST7, CHST1, ST3GAL1, ST3GAL2